Cell Envelope Biosynthesis in an organism or community that the file does not name
Subsystem of iCTH669 (jonathanrsr/ChE-411-Project), a genome-scale metabolic model of an organism or community that the file does not name. It holds 46 reactions and 34 genes.
The model file names no subsystems; reactions are grouped by the subsystem or pathway that their identifiers have in BiGG, VMH, KEGG or MetaCyc, so a group may be only a fragment of its pathway.

- UDP N acetylglucosamine c -> UDP N acetyl D mannosamine c in the cytosol. UDP-N-acetylglucosamine 2-epimerase (EC 5.1.3.14), encoded by GenBank_UDP__N__acetylglucosamine_2__epimerase_Clo1313_0188. Rhea 17213, 17214, 17215, 17216; KEGG R00420; MetaNetX MNXR55976.
- Phosphoenolpyruvate_c + UDP N acetylglucosamine c -> Phosphate_c + UDP N acetylglucosamine enolpyruvate c in the cytosol. UDP-N-acetylglucosamine 1-carboxyvinyltransferase (EC 2.5.1.7), encoded by GenBank_UDP__N__acetylglucosamine_1__carboxyvinyltransferase_Clo1313_0202 or GenBank_UDP__N__acetylglucosamine_1__carboxyvinyltransferase_Clo1313_2989 or GenBank_UDP__N__acetylglucosamine_1__carboxyvinyltransferase_Clo1313_1245. Rhea 18681, 18682, 18683, 18684; KEGG R00660; MetaNetX MNXR55980.
- H plus c + NADPH_c + UDP N acetylglucosamine enolpyruvate c -> NADP_c + UDP MurNAc c in the cytosol. UDP-N-acetylenolpyruvoylglucosamine reductase (EC 1.1.1.158), encoded by GenBank_UDP__N__acetylenolpyruvoylglucosamine_reductase_Clo1313_2119. Rhea 12248, 12249, 12250, 12251; KEGG R03192; MetaNetX MNXR55988.
- R 3 Hydroxybutanoyl acyl carrier protein c + NADP_c <-> Acetoacetyl ACP c + H plus c + NADPH_c in the cytosol. 3-oxoacyl-[acyl-carrier-protein] reductase (n-C4:0) (EC 1.1.1.100, 2.3.1.85, 2.3.1.86), encoded by GenBank_3__oxoacyl__acyl__carrier__protein_reductase_Clo1313_1283 or GenBank_short__chain_dehydrogenase/reductase_SDR_Clo1313_2272. KEGG R04533; MetaNetX MNXR15709.
- CTP_c + H plus c + Glucose 1 phosphate c -> CDP glucose c + PPi_c in the cytosol. Alpha-D-glucose cytidylyltransferase (EC 2.7.7.33), encoded by GenBank_glucose__1__phosphate_cytidylyltransferase_Clo1313_0148. Rhea 18213, 18214, 18215, 18216; KEGG R00956; MetaNetX MNXR33817.
- CDP glucose c -> CDP 4 dehydro 6 deoxy D glucose c + H2O_c in the cytosol. CDP glucose 4 6 dehydratase (EC 4.2.1.45), encoded by GenBank_CDP__glucose_4,6__dehydratase_Clo1313_0147. Rhea 17153, 17154, 17155, 17156; KEGG R02426; MetaNetX MNXR15051.
- CDP 4 dehydro 6 deoxy D glucose c + H plus c + NADH_c -> CDP 4 dehydro 3 6 dideoxy D glucose c + H2O_c + NAD_c in the cytosol. CDP 4 dehydro 6 deoxyglucose reductase (EC 1.17.1.1), encoded by GenBank_DegT/DnrJ/EryC1/StrS_aminotransferase_Clo1313_0145. Rhea 19653, 19654, 19655, 19656; KEGG R03391; MetaNetX MNXR15326.
- R 3 Hydroxydecanoyl acyl carrier protein c <-> H2O_c + 2E Decenoyl acp c in the cytosol. 3-hydroxyacyl-[acyl-carrier-protein] dehydratase (n-C10:0) (EC 2.3.1.-, 2.3.1.85, 2.3.1.86, 4.2.1.58, 4.2.1.59, 4.2.1.60, 4.2.1.61), encoded by GenBank_beta__hydroxyacyl__acyl__carrier__protein_dehydratase_FabZ_Clo1313_0213. KEGG R04535; MetaNetX MNXR141.
- R 3 Hydroxyoctanoyl acyl carrier protein c + H plus c <-> H2O_c + 2E Octenoyl acp c in the cytosol. 3-hydroxyacyl-[acyl-carrier-protein] dehydratase (n-C8:0) (EC 2.3.1.-, 2.3.1.85, 2.3.1.86, 4.2.1.58, 4.2.1.59, 4.2.1.61), encoded by GenBank_beta__hydroxyacyl__acyl__carrier__protein_dehydratase_FabZ_Clo1313_0213. KEGG R04537; MetaNetX MNXR152.
- R 3 hydroxypalmitoyl acyl carrierprotein c <-> H2O_c + 2E Hexadecenoyl acp c in the cytosol. 3-hydroxyacyl-[acyl-carrier-protein] dehydratase (n-C16:0) (EC 2.3.1.-, 2.3.1.85, 2.3.1.86, 4.2.1.59, 4.2.1.61), encoded by GenBank_beta__hydroxyacyl__acyl__carrier__protein_dehydratase_FabZ_Clo1313_0213. KEGG R04544; MetaNetX MNXR146.
- HMA_c <-> H2O_c + 2E Tetradecenoyl acp c in the cytosol. 3-hydroxyacyl-[acyl-carrier-protein] dehydratase (n-C14:0) (EC 2.3.1.-, 2.3.1.85, 2.3.1.86, 4.2.1.59, 4.2.1.61), encoded by GenBank_beta__hydroxyacyl__acyl__carrier__protein_dehydratase_FabZ_Clo1313_0213. KEGG R04568; MetaNetX MNXR144.
- D 3 Hydroxyhexanoyl acp c <-> H2O_c + 2E Hexenoyl acp c in the cytosol. 3-hydroxyacyl-[acyl-carrier-protein] dehydratase (n-C6:0) (EC 2.3.1.-, 2.3.1.85, 2.3.1.86, 4.2.1.58, 4.2.1.59), encoded by GenBank_beta__hydroxyacyl__acyl__carrier__protein_dehydratase_FabZ_Clo1313_0213. KEGG R04954; MetaNetX MNXR151.
- D 3 Hydroxydodecanoyl acp c <-> H2O_c + 2E Dodecenoyl acp c in the cytosol. 3-hydroxyacyl-[acyl-carrier-protein] dehydratase (n-C12:0) (EC 2.3.1.-, 2.3.1.85, 2.3.1.86, 4.2.1.58, 4.2.1.59, 4.2.1.60, 4.2.1.61), encoded by GenBank_beta__hydroxyacyl__acyl__carrier__protein_dehydratase_FabZ_Clo1313_0213. KEGG R04965; MetaNetX MNXR142.
- R 3 Hydroxyoctadecanoyl acyl carrierprotein c <-> H2O_c + trans octadec 2 enoyl acyl carrier protein c in the cytosol. 3-hydroxyacyl-[acyl-carrier-protein] dehydratase (n-C18:0) (EC 4.2.1.-, 4.2.1.59, 4.2.1.134), encoded by GenBank_beta__hydroxyacyl__acyl__carrier__protein_dehydratase_FabZ_Clo1313_0213. KEGG R07764; MetaNetX MNXR148.
- H2O_c + 2 NAD_c + UDP glucose c -> 3 H plus c + 2 NADH_c + UDPglucuronate_c in the cytosol. UDPglucose 6-dehydrogenase (EC 1.1.1.22), encoded by GenBank_nucleotide_sugar_dehydrogenase_Clo1313_0901. Rhea 23596, 23597, 23598, 23599; KEGG R00286; MetaNetX MNXR24865.
- Butyryl ACP c + NAD_c <-> But 2 enoyl acyl carrier protein c + H plus c + NADH_c in the cytosol. Enoyl-[acyl-carrier-protein] reductase (NADH) (n-C4:0 (EC 1.3.1.9, 2.3.1.86), encoded by GenBank_short__chain_dehydrogenase/reductase_SDR_Clo1313_0720. KEGG R04429; MetaNetX MNXR1843.
- R 3 Hydroxydecanoyl acyl carrier protein c + NADP_c <-> 3 oxodecanoyl acp c + H plus c + NADPH_c in the cytosol. 3-oxoacyl-[acyl-carrier-protein] reductase (n-C10:0) (EC 1.1.1.100, 2.3.1.85, 2.3.1.86), encoded by GenBank_3__oxoacyl__acyl__carrier__protein_reductase_Clo1313_1283 or GenBank_short__chain_dehydrogenase/reductase_SDR_Clo1313_2272. KEGG R04534; MetaNetX MNXR185.
- R 3 Hydroxyoctanoyl acyl carrier protein c + NADP_c <-> 3 oxooctanoyl acp c + H plus c + NADPH_c in the cytosol. 3-oxoacyl-[acyl-carrier-protein] reductase (n-C8:0) (EC 1.1.1.100, 2.3.1.85, 2.3.1.86), encoded by GenBank_3__oxoacyl__acyl__carrier__protein_reductase_Clo1313_1283 or GenBank_short__chain_dehydrogenase/reductase_SDR_Clo1313_2272. KEGG R04536; MetaNetX MNXR196.
- R 3 hydroxypalmitoyl acyl carrierprotein c + NADP_c <-> 3 oxohexadecanoyl acp c + H plus c + NADPH_c in the cytosol. 3-oxoacyl-[acyl-carrier-protein] reductase (n-C16:0) (EC 1.1.1.100, 2.3.1.85, 2.3.1.86), encoded by GenBank_3__oxoacyl__acyl__carrier__protein_reductase_Clo1313_1283 or GenBank_short__chain_dehydrogenase/reductase_SDR_Clo1313_2272. KEGG R04543; MetaNetX MNXR190.
- HMA_c + NADP_c <-> 3 oxotetradecanoyl acp c + H plus c + NADPH_c in the cytosol. 3-oxoacyl-[acyl-carrier-protein] reductase (n-C14:0) (EC 1.1.1.100, 2.3.1.85, 2.3.1.86), encoded by GenBank_3__oxoacyl__acyl__carrier__protein_reductase_Clo1313_1283 or GenBank_short__chain_dehydrogenase/reductase_SDR_Clo1313_2272. KEGG R04566; MetaNetX MNXR188.
- Dodecanoyl ACP c + NAD_c <-> H plus c + NADH_c + 2E Dodecenoyl acp c in the cytosol. Enoyl-[acyl-carrier-protein] reductase (NADH) (n-C12:0) (EC 1.3.1.9, 2.3.1.86), encoded by GenBank_short__chain_dehydrogenase/reductase_SDR_Clo1313_0720. KEGG R04724; MetaNetX MNXR55308.
- Dodecanoyl ACP c + H plus c + Malonyl acyl carrierprotein c -> 3 oxotetradecanoyl acp c + acyl carrier protein (ACP) + CO2_c in the cytosol. 3-oxoacyl-[acyl-carrier-protein] synthase (n-C14:0) (EC 2.3.1.41, 2.3.1.85, 2.3.1.86, 2.3.1.179), encoded by GenBank_3__oxoacyl__acyl__carrier__protein_synthase_2_Clo1313_1285 or GenBank_Beta__ketoacyl_synthase_Clo1313_2097 or GenBank_3__oxoacyl__acyl__carrier__protein_synthase_III_Clo1313_1281 or GenBank_Beta__ketoacyl__acyl__carrier__protein_synthase_I_Clo1313_2100 or GenBank_Beta__ketoacyl__acyl__carrier__protein_synthase_I_Clo1313_2102. KEGG R04726; MetaNetX MNXR54913.
- Butyryl ACP c + H plus c + Malonyl acyl carrierprotein c -> 3 Oxohexanoyl acp c + acyl carrier protein (ACP) + CO2_c in the cytosol. 3-oxoacyl-[acyl-carrier-protein] synthase (n-C6:0) (EC 2.3.1.41, 2.3.1.85, 2.3.1.86, 2.3.1.179), encoded by GenBank_3__oxoacyl__acyl__carrier__protein_synthase_2_Clo1313_1285. KEGG R04952; MetaNetX MNXR36125.
- D 3 Hydroxyhexanoyl acp c + NADP_c <-> 3 Oxohexanoyl acp c + H plus c + NADPH_c in the cytosol. 3-oxoacyl-[acyl-carrier-protein] reductase (n-C6:0) (EC 1.1.1.100, 2.3.1.85, 2.3.1.86), encoded by GenBank_3__oxoacyl__acyl__carrier__protein_reductase_Clo1313_1283 or GenBank_short__chain_dehydrogenase/reductase_SDR_Clo1313_2272. KEGG R04953; MetaNetX MNXR195.
- Hexanoyl ACP c + NAD_c <-> H plus c + NADH_c + 2E Hexenoyl acp c in the cytosol. Hexanoyl-[acyl-carrier protein]:malonyl-CoA C-acyltransferase(decarboxylating, oxoacyl- and enoyl-reducing) (EC 1.3.1.9, 2.3.1.86), encoded by GenBank_short__chain_dehydrogenase/reductase_SDR_Clo1313_0720. KEGG R04955; MetaNetX MNXR1845.
- NAD_c + Octanoyl ACP c <-> 2 H plus c + NADH_c + 2E Octenoyl acp c in the cytosol. Octanoyl-[acyl-carrier protein]:malonyl-CoA C-acyltransferase(decarboxylating, oxoacyl- and enoyl-reducing) (EC 1.3.1.9, 2.3.1.86), encoded by GenBank_short__chain_dehydrogenase/reductase_SDR_Clo1313_0720. KEGG R04958; MetaNetX MNXR1847.
- H plus c + Malonyl acyl carrierprotein c + Octanoyl ACP c -> 3 oxodecanoyl acp c + acyl carrier protein (ACP) + CO2_c in the cytosol. Octanoyl-[acyl-carrier protein]:malonyl-[acyl-carrier-protein] C-acyltransferase (decarboxylating) (EC 2.3.1.41, 2.3.1.85, 2.3.1.86, 2.3.1.179), encoded by GenBank_3__oxoacyl__acyl__carrier__protein_synthase_2_Clo1313_1285 or GenBank_Beta__ketoacyl_synthase_Clo1313_2097 or GenBank_3__oxoacyl__acyl__carrier__protein_synthase_III_Clo1313_1281 or GenBank_Beta__ketoacyl__acyl__carrier__protein_synthase_I_Clo1313_2100 or GenBank_Beta__ketoacyl__acyl__carrier__protein_synthase_I_Clo1313_2102. KEGG R04960; MetaNetX MNXR36127.
- Decanoyl ACP c + H plus c + Malonyl acyl carrierprotein c -> 3 oxododecanoyl acp c + acyl carrier protein (ACP) + CO2_c in the cytosol. Decanoyl-[acyl-carrier protein]:malonyl-[acyl-carrier-protein] C-acyltransferase (decarboxylating) (EC 2.3.1.41, 2.3.1.85, 2.3.1.86, 2.3.1.179), encoded by GenBank_3__oxoacyl__acyl__carrier__protein_synthase_2_Clo1313_1285 or GenBank_Beta__ketoacyl_synthase_Clo1313_2097 or GenBank_3__oxoacyl__acyl__carrier__protein_synthase_III_Clo1313_1281 or GenBank_Beta__ketoacyl__acyl__carrier__protein_synthase_I_Clo1313_2100 or GenBank_Beta__ketoacyl__acyl__carrier__protein_synthase_I_Clo1313_2102. KEGG R04963; MetaNetX MNXR36128.
- D 3 Hydroxydodecanoyl acp c + NADP_c <-> 3 oxododecanoyl acp c + H plus c + NADPH_c in the cytosol. 3-oxoacyl-[acyl-carrier-protein] reductase (n-C12:0) (EC 1.1.1.100, 2.3.1.85, 2.3.1.86), encoded by GenBank_3__oxoacyl__acyl__carrier__protein_reductase_Clo1313_1283 or GenBank_short__chain_dehydrogenase/reductase_SDR_Clo1313_2272. KEGG R04964; MetaNetX MNXR186.
- NAD_c + Myristoyl ACP c <-> H plus c + NADH_c + 2E Tetradecenoyl acp c in the cytosol. Tetradecanoyl-[acyl-carrier protein]:malonyl-CoA C-acyltransferase(decarboxylating, oxoacyl- and enoyl-reducing) (EC 1.3.1.9, 2.3.1.86), encoded by GenBank_short__chain_dehydrogenase/reductase_SDR_Clo1313_0720. KEGG R04966; MetaNetX MNXR1831.
- H plus c + Malonyl acyl carrierprotein c + Myristoyl ACP c -> 3 oxohexadecanoyl acp c + acyl carrier protein (ACP) + CO2_c in the cytosol. Tetradecanoyl-[acyl-carrier protein]:malonyl-[acyl-carrier-protein] C-acyltransferase (decarboxylating) (EC 2.3.1.41, 2.3.1.85, 2.3.1.86, 2.3.1.179), encoded by GenBank_3__oxoacyl__acyl__carrier__protein_synthase_2_Clo1313_1285 or GenBank_Beta__ketoacyl_synthase_Clo1313_2097 or GenBank_3__oxoacyl__acyl__carrier__protein_synthase_III_Clo1313_1281 or GenBank_Beta__ketoacyl__acyl__carrier__protein_synthase_I_Clo1313_2100 or GenBank_Beta__ketoacyl__acyl__carrier__protein_synthase_I_Clo1313_2102. KEGG R04968; MetaNetX MNXR36129.
- Decanoyl ACP c + NAD_c <-> NADH_c + 2E Decenoyl acp c in the cytosol. Decanoyl-[acyl-carrier protein]:malonyl-CoA C-acyltransferase(decarboxylating, oxoacyl- and enoyl-reducing) (EC 1.3.1.9, 2.3.1.86), encoded by GenBank_short__chain_dehydrogenase/reductase_SDR_Clo1313_0720. KEGG R04961; MetaNetX MNXR1825.
- GDP mannose c <-> GDP 4 dehydro D rhamnose c + H2O_c in the cytosol. GDP-D-mannose dehydratase (EC 4.2.1.47), encoded by GenBank_NAD__dependent_epimerase/dehydratase_Clo1313_0892. KEGG R00888.
- L Alanine c + ATP_c + UDP MurNAc c -> ADP_c + H plus c + Phosphate_c + UDP N acetylmuramoyl L alanine c in the cytosol. UDP-N-acetylmuramoyl-L-alanine synthetase (EC 6.3.2.8), encoded by GenBank_UDP__N__acetylmuramate/alanine_ligase_Clo1313_0214. Rhea 23372, 23373, 23374, 23375; KEGG R03193; MetaNetX MNXR55986.
- ATP_c + D Glutamate c + UDP N acetylmuramoyl L alanine c -> ADP_c + H plus c + Phosphate_c + UDP N acetylmuramoyl L alanyl D glutamate c in the cytosol. UDP-N-acetylmuramoyl-L-alanyl-D-glutamate synthetase (EC 6.3.2.9), encoded by GenBank_UDP__N__acetylmuramoylalanine/D__glutamate_ligase_Clo1313_1172. Rhea 16429, 16430, 16431, 16432; KEGG R02783; MetaNetX MNXR5205.
- meso 2 6 Diaminopimelate c + ATP_c + UDP N acetylmuramoyl L alanyl D glutamate c -> ADP_c + H plus c + Phosphate_c + UDP N acetylmuramoyl L alanyl D gamma glutamyl meso 2 6 diaminopimelate c in the cytosol. UDP-N-acetylmuramoyl-L-alanyl-D-glutamate:(L)-meso-2,6-diaminoheptanedioate gamma-ligase (ADP-forming); (EC 6.3.2.13), encoded by GenBank_UDP__N__acetylmuramyl__tripeptide_synthetase_Clo1313_1240. Rhea 23676, 23677, 23678, 23679; KEGG R02788; MetaNetX MNXR5186.
- ATP_c + Ala Ala c + UDP N acetylmuramoyl L alanyl D gamma glutamyl meso 2 6 diaminopimelate c -> ADP_c + H plus c + Phosphate_c + UDP N acetylmuramoyl L alanyl D glutamyl 6 carboxy L lysyl D alanyl D alanine c in the cytosol. UDP-N-acetylmuramoyl-L-alanyl-D-glutamyl-meso-2,6-diaminopimeloyl-D-alanyl-D-alanine synthetase (EC 6.3.2.10), encoded by GenBank_UDP__N__acetylmuramoylalanyl__D__glutamyl__2,6__diaminopimelate/D__alanyl__D__alanyl_ligase_Clo1313_1241. Rhea 28374, 28375, 28376, 28377; KEGG R04617; MetaNetX MNXR5251.
- D fructose 6 phosphate c + L Glutamine c -> D Glucosamine phosphate c + L Glutamate c in the cytosol. Glutamine-fructose-6-phosphate transaminase (EC 2.6.1.16), encoded by GenBank_glucosamine/fructose__6__phosphate_aminotransferase,_isomerizing_Clo1313_1099. Rhea 13237, 13238, 13239, 13240; KEGG R00768; MetaNetX MNXR37162.
- D Glucosamine1 phosphate c <-> D Glucosamine phosphate c in the cytosol. Phosphoglucosamine mutase (EC 5.4.2.10), encoded by GenBank_phosphoglucosamine_mutase_Clo1313_1098. Rhea 23424, 23425, 23426, 23427; KEGG R02060; MetaNetX MNXR4183.
- L Glutamate c <-> D Glutamate c in the cytosol. Glutamate racemase (EC 5.1.1.3), encoded by GenBank_glutamate_racemase_Clo1313_2608. Rhea 12813, 12814, 12815, 12816; KEGG R00260; MetaNetX MNXR31606.
- 2 D Alanine c + ATP_c -> ADP_c + Ala Ala c + H plus c + Phosphate_c in the cytosol. D-alanine-D-alanine ligase (reversible) (EC 6.3.2.4), encoded by GenBank_D__alanine/D__alanine_ligase_Clo1313_2609 or GenBank_ATP__dependent_carboxylate__amine_ligase_domain_protein_ATP__grasp_Clo1313_0236. Rhea 11224, 11225, 11226, 11227; KEGG R01150; MetaNetX MNXR614.
- Hexanoyl ACP c + Malonyl acyl carrierprotein c -> 3 oxooctanoyl acp c + acyl carrier protein (ACP) + CO2_c in the cytosol. hexanoyl-[acyl-carrier protein]:malonyl-[acyl-carrier-protein] C-acyltransferase (decarboxylating) (EC 2.3.1.41, 2.3.1.85, 2.3.1.86, 2.3.1.179), encoded by GenBank_3__oxoacyl__acyl__carrier__protein_synthase_2_Clo1313_1285 or GenBank_Beta__ketoacyl_synthase_Clo1313_2097 or GenBank_3__oxoacyl__acyl__carrier__protein_synthase_III_Clo1313_1281 or GenBank_Beta__ketoacyl__acyl__carrier__protein_synthase_I_Clo1313_2100 or GenBank_Beta__ketoacyl__acyl__carrier__protein_synthase_I_Clo1313_2102. KEGG R04957; MetaNetX MNXR36126.
- UDP N acetylglucosamine c + Undecaprenyl diphospho N acetylmuramoyl L alanyl D glutamyl meso 2 6 diaminopimeloyl D alanyl D alanine c -> Undecaprenyl diphospho N acetylmuramoyl N acetylglucosamine L ala D glu meso 2 6 diaminopimeloyl D ala D ala c + UDP_c + H plus c in the cytosol. UDP-N-acetyl-D-glucosamine:undecaprenyl-diphospho-N-acetylmuramoyl-L-alanyl-gamma-D-glutamyl-meso-2,6-diaminopimeloyl-D-alanyl-D-alanine 4-beta-N-acetylglucosaminlytransferase (EC 2.4.1.227), encoded by GenBank_UDP__N__acetylglucosamine____N__acetylmuramyl__pentapeptide_pyrophosphoryl__undecaprenol_N__acetylglucosamine_transferase_Clo1313_1244. Rhea 31227, 31228, 31229, 31230; KEGG R05032, R06174; MetaNetX MNXR55985.
- Acetyl CoA c + D Glucosamine1 phosphate c -> N Acetyl D glucosamine1 phosphate c + CoA_c + H plus c in the cytosol. Glucosamine-1-phosphate N-acetyltransferase (EC 2.3.1.157), encoded by GenBank_UDP__N__acetylglucosamine_pyrophosphorylase_Clo1313_0217. Rhea 13725, 13726, 13727, 13728; KEGG R05332; MetaNetX MNXR2417.
- dTDPglucose_c -> dTDP 4 oxo 6 deoxy D glucose c + H2O_c in the cytosol. DTDPglucose 4,6-dehydratase (EC 4.2.1.46), encoded by GenBank_NAD__dependent_epimerase/dehydratase_Clo1313_1127 or GenBank_NAD__dependent_epimerase/dehydratase_Clo1313_2893. Rhea 17221, 17222, 17223, 17224; KEGG R06513; MetaNetX MNXR5009.
- dTDP 4 oxo 6 deoxy D glucose c -> dTDP 4 oxo L rhamnose c in the cytosol. DTDP-4-dehydrorhamnose 3,5-epimerase (EC 5.1.3.13), encoded by GenBank_dTDP__4__dehydrorhamnose_3,5__epimerase_Clo1313_0887 or GenBank_dTDP__4__dehydrorhamnose_3,5__epimerase_Clo1313_0146. Rhea 16969, 16970, 16971, 16972; KEGG R06514; MetaNetX MNXR20325.